One subsystem of 1689.18 (emmamglass/Bacterial_Pathogens_GENRE_Database), a genome-scale metabolic model of Bifidobacterium dentium: 13 reactions and 16 genes.
The model file names no subsystems; reactions are grouped by the subsystem or pathway that their identifiers have in BiGG, VMH, KEGG or MetaCyc, so a group may be only a fragment of its pathway.
The model names genes by KEGG entries, such as bde:BDP_0561. These are probably homologs, not this organism's own genes.

reaction | equation | compartment | EC | gene rule | PMID
alpha-D-Glucose aldose-ketose-isomerase | ALPHA-D-GLUCOSE <-> D-Fructose | cytosol | 5.3.1.5 | bde:BDP_0561 | -
beta-D-Fructan fructohydrolase | Levan + H2O <-> D-Fructose | cytosol | 3.2.1.80 | marf:CJ739_2575 | -
D-Glucitol:NAD+ 2-oxidoreductase | NAD + Sorbitol <-> NADH + H+ + D-Fructose | cytosol | 1.1.1.124, 1.1.1.138, 1.1.1.14 | lzy:LZ3411_2460 | -
ATP:D-fructose 6-phosphotransferase | ATP + D-Fructose <-> ADP + H+ + 6-O-phosphonato-beta-D-fructofuranose | cytosol | 2.7.1.1, 2.7.1.4 | bde:BDP_1534 | -
D-mannose-6-phosphate aldose-ketose-isomerase | D-mannose-6-phosphate <-> 6-O-phosphonato-beta-D-fructofuranose | cytosol | 5.3.1.8 | bde:BDP_0521 | -
D-allulose-6-phosphate 3-epimerase | Allulose 6-phosphate <-> 6-O-phosphonato-beta-D-fructofuranose | cytosol | 5.1.3.- | bde:BDP_1790 | -
Mannose-1-Phosphate Guanylyltransferase | D-Mannose1-phosphate + GTP -> GDP-mannose + PPi | cytosol | 2.7.7.13 | bde:BDP_0333 or ful:C4N20_04100 | -
Protein-N(pai)-phosphohistidine:sugar N(pai)-phosphotransferase | D-Mannitol + Protein N-pros-phosphohistidine <-> 1-O-phosphonato-D-mannitol + Protein histidine | cytosol | 2.7.1.69 | dat:HRM2_08670 | -
Protein-N(pai)-phosphohistidine:sugar N(pai)-phosphotransferase | beta-D-Mannose + Protein N-pros-phosphohistidine <-> D-mannose-6-phosphate + Protein histidine | cytosol | 2.7.1.69 | lzh:D1B17_12095 or lpq:AF91_15385 | -
D-Mannose 6-phosphate 1,6-phosphomutase | D-Mannose1-phosphate <-> D-mannose-6-phosphate | cytosol | 5.4.2.8 | gez:FE251_10270 | -
beta-D-mannan hydrolases | 1,4-beta-D-Mannan + H2O <-> 2 beta-D-Mannose | cytosol | 3.2.1.25 | bde:BDP_1427 or bde:BDP_2126 | -
ATP:D-allose 6-phosphotransferase | D-Allose + ATP <-> D-Allose 6-phosphate + ADP + H+ | cytosol | 2.7.1.55 | bde:BDP_1791 | -
D-Fructose 1-phosphate D-glyceraldehyde-3-phosphate-lyase | D-fructose-1-phosphate <-> D-Glyceraldehyde + Glycerone-phosphate | cytosol | 4.1.2.13 | bde:BDP_0087 | -

Subsystem: Fructose and mannose metabolism